SRR9205717.asm1 (Gibbons-Lab/2021_microbiome_course_data): Secondary transporters
Organism: an organism or community that the file does not name
6 reactions and 7 genes.
The model file names no subsystems; reactions are grouped by the subsystem or pathway that their identifiers have in BiGG, VMH, KEGG or MetaCyc, so a group may be only a fragment of its pathway.

1. ABG4t2
   4-aminobenzoate-glutamate [extracellular space] + H+ [extracellular space] => 4-aminobenzoate-glutamate [cytosol] + H+ [cytosol]
   Genes: k141_113_233

2. CAt6
   Calcium [cytosol] + Sodium [extracellular space] <=> Calcium [extracellular space] + Sodium [cytosol]
   Genes: k141_8_231

3. GALt2_3
   Beta D-Galactose [extracellular space] + H+ [extracellular space] => Beta D-Galactose [cytosol] + H+ [cytosol]

4. NAt6
   H+ [extracellular space] + Sodium [extracellular space] => H+ [cytosol] + Sodium [cytosol]
   Genes: k141_127_256 or k141_41_8 or k141_98_284

5. D sorbitol transport in via proton symport (SBTt2)
   H+ [extracellular space] + D-Sorbitol [extracellular space] => H+ [cytosol] + D-Sorbitol [cytosol]
   Genes: k141_8_220

6. Major Facilitator(MFS) TCDB:2.A.1.14.6 (r2136)
   Sodium [extracellular space] + Phosphate [extracellular space] => Sodium [cytosol] + Phosphate [cytosol]
   Genes: k141_8_63

Genes: k141_113_233, k141_8_231, k141_127_256, k141_41_8, k141_98_284, k141_8_220, k141_8_63